Lipopolysaccharide biosynthesis in Corynebacterium imitans
Subsystem of KBase model GCF_000739455.1, a genome-scale metabolic model of Corynebacterium imitans. It holds 18 reactions.
The model file names no subsystems; reactions are grouped by the subsystem or pathway that their identifiers have in BiGG, VMH, KEGG or MetaCyc, so a group may be only a fragment of its pathway.

1. D-glycero-beta-D-manno-heptose-7-phosphate aldose-ketose-isomerase (rxn03917_c0), EC 5.3.1.28
   Sedoheptulose7-phosphate → D-Glycero-D-manno-heptose7-phosphate  (cytosol)

2. ATP:D-glycero-beta-D-manno-heptose 7-phosphate 1-phosphotransferase (rxn03918_c0), EC 2.7.1.167
   ATP + D-Glycero-D-manno-heptose7-phosphate → ADP + H+ + D-Glycero-D-manno-heptose1-7-bisphosphate  (cytosol)

3. D-glycero-beta-D-manno-heptose 1,7-bisphosphate 7-phosphohydrolase (rxn03919_c0), EC 3.1.3.82
   H2O + D-Glycero-D-manno-heptose1-7-bisphosphate → Phosphate + D-Glycero-D-manno-heptose1-phosphate  (cytosol)

4. ATP:D-glycero-beta-D-manno-heptose 1-phosphate adenylyltransferase (rxn03916_c0), EC 2.7.7.70
   ATP + D-Glycero-D-manno-heptose1-phosphate → PPi + ADP-D-glycero-D-manno-heptose  (cytosol)

5. ADP-D-glycero-D-manno-heptose 6-epimerase (rxn03511_c0), EC 5.1.3.20
   ADP-D-glycero-D-manno-heptose → ADP-L-glycero-D-manno-heptose  (cytosol)

6. (R)-3-Hydroxytetradecanoly-[acyl-carrier-protein]:UDP-N-acetyl-glucosamine 3-O-(3-hydroxytetradecanoyl)transferase (rxn06729_c0), EC 2.3.1.129
   UDP-N-acetylglucosamine + H+ + HMA → UDP-3-O-(beta-hydroxymyristoyl)-N-acetylglucosamine + ACP  (cytosol)

7. UDP-3-O-[(3R)-3-hydroxymyristoyl]-N-acetylglucosamine amidohydrolase (rxn03146_c0), EC 3.5.1.108
   H2O + UDP-3-O-(beta-hydroxymyristoyl)-N-acetylglucosamine → Acetate + UDP-3-O-(beta-hydroxymyristoyl)-D-glucosamine  (cytosol)

8. (3R)-3-hydroxymyristoyl-[acyl-carrier protein]:UDP-3-O-[(3R)-3-hydroxymyristoyl]-alpha-D-glucosamine N-acetyltransferase (rxn06723_c0), EC 2.3.1.191
   UDP-3-O-(beta-hydroxymyristoyl)-D-glucosamine + HMA → UDP-2,3-bis(3-hydroxytetradecanoyl)glucosamine + ACP  (cytosol)

9. UDP-2,3-bis[(3R)-3-hydroxymyristoyl]-alpha-D-glucosamine 2,3-bis[(3R)-3-hydroxymyristoyl]-beta-D-glucosaminyl 1-phosphate phosphohydrolase (rxn03130_c0), EC 3.6.1.54
   H2O + UDP-2,3-bis(3-hydroxytetradecanoyl)glucosamine → 2 H+ + UMP + Lipid X  (cytosol)

10. UDP-2,3-bis(3-hydroxytetradecanoyl)glucosamine:2,3-bis-(3-hydroxytetradecanoyl)-alpha-D-glucosaminyl-1-phosphate 2,3-bis(3-hydroxytetradecanoyl)-glucosaminyltransferase (rxn03159_c0), EC 2.4.1.182
   UDP-2,3-bis(3-hydroxytetradecanoyl)glucosamine + Lipid X → UDP + Lipid A disaccharide  (cytosol)

11. ATP:2,3,2',3'-tetrakis(3-hydroxytetradecanoyl)-D-glucosaminyl-beta-D-1,6-glucosaminyl-alpha-phosphate 4-O'-phosphotransferase (rxn03181_c0), EC 2.7.1.130
   ATP + Lipid A disaccharide → ADP + H+ + Lipid IV(A)  (cytosol)

12. CMP-3-deoxy-D-manno-oct-2-ulosonate:lipid IVA 3-deoxy-D-manno-oct-2-ulosonate transferase (rxn03182_c0), EC 2.4.99.12
   CMP-KDO + Lipid IV(A) → CMP + H+ + KDO-lipid IV(A)  (cytosol)

13. CMP-3-deoxy-D-manno-oct-2-ulosonate:(KDO)-lipid IVA 3-deoxy-D-manno-oct-2-ulosonate transferase (rxn03439_c0), EC 2.4.99.13
   CMP-KDO + KDO-lipid IV(A) → CMP + H+ + kdo2-lipid iva  (cytosol)

14. Endotoxin Synthesis (lauroyl transferase) (rxn06865_c0), EC 2.3.1.-, 2.3.1.241
   kdo2-lipid iva + Dodecanoyl-ACP → Lauroyl-KDO2-lipid IV(A) + ACP  (cytosol)

15. Endotoxin Synthesis (myristoyl transferase) (rxn06848_c0), EC 2.3.1.-
   Lauroyl-KDO2-lipid IV(A) + Myristoyl-ACP → kdo2-lipid a + ACP  (cytosol)

16. phosphoenolpyruvate:D-arabinose-5-phosphate C-(1-carboxyvinyl)transferase (phosphate-hydrolysing, 2-carboxy-2-oxoethyl-forming) (rxn02331_c0), EC 2.5.1.55, 4.1.2.16
   H2O + Phosphoenolpyruvate + D-Arabinose5-phosphate → Phosphate + 3-Deoxy-D-manno-octulosonate8-phosphate  (cytosol)

17. 3-Deoxy-D-manno-octulosonate-8-phosphate 8-phosphohydrolase (rxn02404_c0), EC 3.1.3.45
   H2O + 3-Deoxy-D-manno-octulosonate8-phosphate → Phosphate + KDO  (cytosol)

18. CTP:3-deoxy-D-manno-octulosonate cytidylyltransferase (rxn02405_c0), EC 2.7.7.38
   CTP + KDO → PPi + H+ + CMP-KDO  (cytosol)